A KEGG organism pathway
Organism: Acipenser ruthenus (sterlet) (Eukaryotes > Animals > Fishes > other Actinopterygii)
The steps and any description are KEGG's general ones. This genome's genes are matched to them by orthology.

## Reaction sequence 1
(1) Glycerone phosphate <=> D-Glyceraldehyde 3-phosphate. D-Glyceraldehyde 3-phosphate <=> Glycerone phosphate (R01015, EC 5.3.1.1). Catalysed by triosephosphate isomerase (TIM): tpi1b (117425941).
(2) D-Glyceraldehyde 3-phosphate <=> 3-Phospho-D-glyceroyl phosphate. D-Glyceraldehyde 3-phosphate + Orthophosphate + NAD+ <=> 3-Phospho-D-glyceroyl phosphate + NADH + H+ (R01061, EC 1.2.1.12). Catalysed by glyceraldehyde 3-phosphate dehydrogenase (phosphorylating): 117424041, gapdh (117425221).
(3) 3-Phospho-D-glyceroyl phosphate <=> 3-Phospho-D-glycerate. ATP + 3-Phospho-D-glycerate <=> ADP + 3-Phospho-D-glyceroyl phosphate (R01512, EC 2.7.2.3). Catalysed by phosphoglycerate kinase: 117412597, 117963266.
(4) 3-Phospho-D-glycerate <=> 2-Phospho-D-glycerate. 2-Phospho-D-glycerate <=> 3-Phospho-D-glycerate (R01518, EC 5.4.2.11). Catalysed by 2,3-bisphosphoglycerate-dependent phosphoglycerate mutase: 117397785, pgam1b (117414807), 117418296, 117966109, 117966475.
(5) 2-Phospho-D-glycerate <=> Phosphoenolpyruvate. 2-Phospho-D-glycerate <=> Phosphoenolpyruvate + H2O (R00658, EC 4.2.1.11). Catalysed by enolase 1/2/3: 117404436, 117425202, 117425701, 117432244, 117971641; enolase 4: eno4 (117416244).
(6) Phosphoenolpyruvate => Pyruvate. ATP + Pyruvate <=> ADP + Phosphoenolpyruvate (R00200, EC 2.7.1.40). Catalysed by pyruvate kinase: 117427963, 117429241, 117965045, pklr (117970880).

## Reaction sequence 2
(1) Ammonia => Carbamoyl phosphate. 2 ATP + Ammonia + CO2 + H2O <=> 2 ADP + Orthophosphate + Carbamoyl phosphate (R00149, EC 6.3.4.16). Catalysed by carbamoyl-phosphate synthase (ammonia): cps1 (117412900).
(2) Carbamoyl phosphate + L-Ornithine => L-Citrulline. Carbamoyl phosphate + L-Ornithine <=> Orthophosphate + L-Citrulline (R01398, EC 2.1.3.3). Catalysed by ornithine carbamoyltransferase: otc (117406676).
(3) L-Citrulline + L-Aspartate => N-(L-Arginino)succinate. ATP + L-Citrulline + L-Aspartate <=> AMP + Diphosphate + N-(L-Arginino)succinate (R01954, EC 6.3.4.5). Catalysed by argininosuccinate synthase: 117396840, 117422644.
(4) N-(L-Arginino)succinate => L-Arginine + Fumarate. N-(L-Arginino)succinate <=> Fumarate + L-Arginine (R01086, EC 4.3.2.1). Catalysed by argininosuccinate lyase: 117429351, 117430227.
(5) L-Arginine => L-Ornithine + Urea. L-Arginine + H2O <=> L-Ornithine + Urea (R00551, EC 3.5.3.1). Catalysed by arginase: 117402368, 117422326, 117424457.

## Reaction sequence 3
(1) D-Fructose 6-phosphate + D-Glyceraldehyde 3-phosphate <=> D-Erythrose 4-phosphate + D-Xylulose 5-phosphate (R01067, EC 2.2.1.1). Catalysed by transketolase: 117404325, 117414185, 117971366.
(2) D-Erythrose 4-phosphate + D-Fructose 6-phosphate <=> Sedoheptulose 7-phosphate + D-Glyceraldehyde 3-phosphate. Sedoheptulose 7-phosphate + D-Glyceraldehyde 3-phosphate <=> D-Erythrose 4-phosphate + D-Fructose 6-phosphate (R08575, EC 2.2.1.2). Catalysed by transaldolase: 117432334, 117434928.
(3) Sedoheptulose 7-phosphate + D-Glyceraldehyde 3-phosphate <=> D-Ribose 5-phosphate + D-Xylulose 5-phosphate (R01641, EC 2.2.1.1). Catalysed by transketolase: 117404325, 117414185, 117971366.
(4) D-Xylulose 5-phosphate <=> D-Ribulose 5-phosphate. D-Ribulose 5-phosphate <=> D-Xylulose 5-phosphate (R01529, EC 5.1.3.1). Catalysed by ribulose-phosphate 3-epimerase: rpe (117400848), rpe (117426250).
(5) D-Ribulose 5-phosphate <=> D-Ribose 5-phosphate. D-Ribose 5-phosphate <=> D-Ribulose 5-phosphate (R01056, EC 5.3.1.6). Catalysed by ribose 5-phosphate isomerase A: rpia (117408612).

## Reaction sequence 4
(1) Oxaloacetate + Acetyl-CoA => Citrate. Citrate + CoA <=> Acetyl-CoA + H2O + Oxaloacetate (R00351, EC 2.3.3.1). Catalysed by citrate synthase: 117401014, 117971062.
(2) Citrate => Isocitrate. Citrate <=> cis-Aconitate + H2O (R01325, EC 4.2.1.3). Catalysed by aconitate hydratase: aco1 (117421299), 117432520, 117969625. Then: Isocitrate <=> cis-Aconitate + H2O (R01900, EC 4.2.1.3). Catalysed by aconitate hydratase: aco1, 117432520, 117969625. Alternatively: Citrate <=> Isocitrate (R01324, EC 4.2.1.3). Catalysed by aconitate hydratase: aco1, 117432520, 117969625.
(3) Isocitrate => 2-Oxoglutarate. Isocitrate + NADP+ <=> Oxalosuccinate + NADPH + H+ (R01899, EC 1.1.1.42). Catalysed by isocitrate dehydrogenase: 117412620, 117426211, 117429624, 117963107. Then: Oxalosuccinate <=> 2-Oxoglutarate + CO2 (R00268, EC 1.1.1.42). Catalysed by isocitrate dehydrogenase: 117412620, 117426211, 117429624, 117963107. Alternatively: Isocitrate + NADP+ <=> 2-Oxoglutarate + CO2 + NADPH + H+ (R00267, EC 1.1.1.42). Catalysed by isocitrate dehydrogenase: 117412620, 117426211, 117429624, 117963107. Alternatively: Isocitrate + NAD+ <=> 2-Oxoglutarate + CO2 + NADH + H+ (R00709, EC 1.1.1.41). Catalysed by isocitrate dehydrogenase (NAD+): idh3g (117401778), 117403993, 117404200, 117406546, idh3a (117427848), 117973521.

## Reaction sequence 5
(1) 3-Phospho-D-glycerate <=> 3-Phosphonooxypyruvate. 3-Phospho-D-glycerate + NAD+ <=> 3-Phosphonooxypyruvate + NADH + H+ (R01513, EC 1.1.1.95). Catalysed by D-3-phosphoglycerate dehydrogenase / 2-oxoglutarate reductase: 117404859, 117426220.
(2) 3-Phosphonooxypyruvate <=> O-Phospho-L-serine. O-Phospho-L-serine + 2-Oxoglutarate <=> 3-Phosphonooxypyruvate + L-Glutamate (R04173, EC 2.6.1.52). Catalysed by phosphoserine aminotransferase: psat1 (117420734).
(3) O-Phospho-L-serine => L-Serine. O-Phospho-L-serine + H2O <=> L-Serine + Orthophosphate (R00582, EC 3.1.3.3). Catalysed by phosphoserine phosphatase: 117429096, 117430722.

## Reaction sequence 6
(1) L-Glutamate => L-Glutamyl 5-phosphate. ATP + L-Glutamate <=> ADP + L-Glutamyl 5-phosphate (R00239, EC 2.7.2.11). Catalysed by delta-1-pyrroline-5-carboxylate synthetase: 117416224, aldh18a1 (117418283).
(2) L-Glutamyl 5-phosphate => L-Glutamate 5-semialdehyde. L-Glutamate 5-semialdehyde + Orthophosphate + NADP+ <=> L-Glutamyl 5-phosphate + NADPH + H+ (R03313, EC 1.2.1.41). Catalysed by delta-1-pyrroline-5-carboxylate synthetase: 117416224, aldh18a1.
(3) L-Glutamate 5-semialdehyde => (S)-1-Pyrroline-5-carboxylate. L-Glutamate 5-semialdehyde <=> (S)-1-Pyrroline-5-carboxylate + H2O (R03314). Non-enzymatic.
(4) (S)-1-Pyrroline-5-carboxylate => L-Proline. L-Proline + NADP+ <=> (S)-1-Pyrroline-5-carboxylate + NADPH + H+ (R01251, EC 1.5.1.2). Catalysed by pyrroline-5-carboxylate reductase: pycr3 (117400722), pycr1b (117423617), pycr1a (117424169).

## Reaction sequence 7
(1) L-Serine + L-Homocysteine => L-Cystathionine. L-Serine + L-Homocysteine <=> L-Cystathionine + H2O (R01290, EC 4.2.1.22). Catalysed by cystathionine beta-synthase: cbsa (117406668).
(2) L-Cystathionine => L-Cysteine. L-Cystathionine + H2O <=> L-Cysteine + Ammonia + 2-Oxobutanoate (R01001, EC 4.4.1.1). Catalysed by cystathionine gamma-lyase: 117400188.

## Further reactions
- 3-Methyl-2-oxobutanoic acid <=> L-Valine. L-Valine + 2-Oxoglutarate <=> 3-Methyl-2-oxobutanoic acid + L-Glutamate (R01214, EC 2.6.1.42). Catalysed by branched-chain amino acid aminotransferase: 117415146, bcat1 (117419945).
- (S)-3-Methyl-2-oxopentanoic acid <=> L-Isoleucine. L-Isoleucine + 2-Oxoglutarate <=> (S)-3-Methyl-2-oxopentanoic acid + L-Glutamate (R02199, EC 2.6.1.42). Catalysed by branched-chain amino acid aminotransferase: 117415146, bcat1.
- meso-2,6-Diaminoheptanedioate => L-Lysine. meso-2,6-Diaminoheptanedioate <=> L-Lysine + CO2 (R00451, EC 4.1.1.20). Catalysed by diaminopimelate decarboxylase: 117419419.
- L-Homocysteine => L-Methionine. 5-Methyltetrahydrofolate + L-Homocysteine <=> Tetrahydrofolate + L-Methionine (R00946, EC 2.1.1.13). Catalysed by 5-methyltetrahydrofolate--homocysteine methyltransferase: mtr (117411455).
- L-Glutamate => N-Acetyl-L-glutamate. Acetyl-CoA + L-Glutamate <=> CoA + N-Acetyl-L-glutamate (R00259, EC 2.3.1.1). Catalysed by N-acetylglutamate synthase: nags (117433525).
- L-Threonine => 2-Oxobutanoate. L-Threonine <=> 2-Oxobutanoate + Ammonia (R00996, EC 4.3.1.19). Catalysed by threonine dehydratase: 117415310, 117418133; L-serine/L-threonine ammonia-lyase: 117426937, sdsl (117426939), 117428431, 117428433.
- L-Methionine => S-Adenosyl-L-methionine. Orthophosphate + Diphosphate + S-Adenosyl-L-methionine <=> ATP + L-Methionine + H2O (R00177, EC 2.5.1.6). Catalysed by S-adenosylmethionine synthetase: 117397934, 117408803, mat2b (117412727), 117415190, 117418252, 117966061, 117973105.
- N-Acetylornithine => L-Ornithine. N-Acetylornithine + H2O <=> Acetate + L-Ornithine (R00669, EC 3.5.1.14). Catalysed by aminoacylase: 117411779, 117971353.
- D-Fructose 6-phosphate <=> D-Fructose 1,6-bisphosphate. ATP + D-Fructose 6-phosphate <=> ADP + D-Fructose 1,6-bisphosphate (R00756, EC 2.7.1.11). Catalysed by 6-phosphofructokinase 1: 117394826, 117399558, 117400974, 117412121, 117426947, 117962686.
- D-Fructose 1,6-bisphosphate <=> D-Glyceraldehyde 3-phosphate. D-Fructose 1,6-bisphosphate <=> Glycerone phosphate + D-Glyceraldehyde 3-phosphate (R01068, EC 4.1.2.13). Catalysed by fructose-bisphosphate aldolase, class I: 117429763, 117430686, 117968205.
- Phenylpyruvate => L-Phenylalanine. L-Phenylalanine + 2-Oxoglutarate <=> Phenylpyruvate + L-Glutamate (R00694, EC 2.6.1.1). Catalysed by aspartate aminotransferase, cytoplasmic: 117397717, got1 (117415887), 117417651, 117968936; aspartate aminotransferase, mitochondrial: 117425021.
- 3-(4-Hydroxyphenyl)pyruvate => L-Tyrosine. L-Tyrosine + 2-Oxoglutarate <=> 3-(4-Hydroxyphenyl)pyruvate + L-Glutamate (R00734, EC 2.6.1.1). Catalysed by aspartate aminotransferase, cytoplasmic: 117397717, got1, 117417651, 117968936; aspartate aminotransferase, mitochondrial: 117425021.
- D-Ribose 5-phosphate => 5-Phospho-alpha-D-ribose 1-diphosphate. ATP + D-Ribose 5-phosphate <=> AMP + 5-Phospho-alpha-D-ribose 1-diphosphate (R01049, EC 2.7.6.1). Catalysed by ribose-phosphate pyrophosphokinase: 117405604, 117407498, 117430780, 117963541, 117971104.
- Pyruvate => Oxaloacetate. ATP + Pyruvate + HCO3- <=> ADP + Orthophosphate + Oxaloacetate (R00344, EC 6.4.1.1). Catalysed by pyruvate carboxylase: 117398547, 117967856.
- L-Aspartate <=> Oxaloacetate. L-Aspartate + 2-Oxoglutarate <=> Oxaloacetate + L-Glutamate (R00355, EC 2.6.1.1). Catalysed by aspartate aminotransferase, cytoplasmic: 117397717, got1, 117417651, 117968936; aspartate aminotransferase, mitochondrial: 117425021.
- L-Aspartate => L-Asparagine. ATP + L-Aspartate + L-Glutamine + H2O <=> AMP + Diphosphate + L-Asparagine + L-Glutamate (R00578, EC 6.3.5.4). Catalysed by asparagine synthase (glutamine-hydrolysing): 117399858, 117972256.
- L-Glutamate => L-Glutamine. ATP + L-Glutamate + Ammonia <=> ADP + Orthophosphate + L-Glutamine (R00253, EC 6.3.1.2). Catalysed by glutamine synthetase: 117396912, 117410715, 117417421, 117973963.
- L-Threonine <=> Glycine. L-Threonine <=> Glycine + Acetaldehyde (R00751, EC 4.1.2.48). Catalysed by threonine aldolase: tha1 (117424439).
- Glycine <=> L-Serine. 5,10-Methylenetetrahydrofolate + Glycine + H2O <=> Tetrahydrofolate + L-Serine (R00945, EC 2.1.2.1). Catalysed by glycine hydroxymethyltransferase: 117401100, 117966997, shmt1 (117973744).
- L-Serine => Pyruvate. L-Serine <=> Pyruvate + Ammonia (R00220, EC 4.3.1.17, 4.3.1.19). Catalysed by threonine dehydratase: 117415310, 117418133; L-serine/L-threonine ammonia-lyase: 117426937, sdsl, 117428431, 117428433.
- 2-Oxoglutarate <=> L-Glutamate. L-Alanine + 2-Oxoglutarate <=> Pyruvate + L-Glutamate (R00258, EC 2.6.1.2). Catalysed by alanine transaminase: 117394880, 117395028, 117400279, 117400664, gpt2 (117424735).
- (S)-1-Pyrroline-5-carboxylate => L-Proline. L-Proline + NAD+ <=> (S)-1-Pyrroline-5-carboxylate + NADH + H+ (R01248, EC 1.5.1.2). Catalysed by pyrroline-5-carboxylate reductase: pycr3, pycr1b, pycr1a.
- L-Phenylalanine => L-Tyrosine. Tetrahydrobiopterin + L-Phenylalanine + Oxygen <=> Dihydrobiopterin + L-Tyrosine + H2O (R01795, EC 1.14.16.1). Catalysed by phenylalanine-4-hydroxylase: pah (117415782), pah (117419529).
- L-Leucine <=> 4-Methyl-2-oxopentanoate. L-Leucine + 2-Oxoglutarate <=> 4-Methyl-2-oxopentanoate + L-Glutamate (R01090, EC 2.6.1.42). Catalysed by branched-chain amino acid aminotransferase: 117415146, bcat1.

Name of this pathway: Biosynthesis of amino acids - Acipenser ruthenus (sterlet)
KEGG pathway arut01230
Class: Pathway map

## Modules complete in this genome
- Serine biosynthesis, glycerate-3P => serine (M00020)
- Urea cycle (M00029)
- Cysteine biosynthesis, homocysteine + serine => cysteine (M00338)
- Citrate cycle, first carbon oxidation, oxaloacetate => 2-oxoglutarate (M00010)
- Glycolysis, core module involving three-carbon compounds (M00002)
- PRPP biosynthesis, ribose-5P => PRPP (M00005)
- Pentose phosphate pathway, non-oxidative phase, fructose-6P => ribose-5P (M00007)
- Proline biosynthesis, glutamate => proline (M00015)
- Arginine biosynthesis, ornithine => arginine (M00844)
